Butirosin and neomycin biosynthesis in Aspergillus niger (strain CBS 513.88 / FGSC A1513)
Subsystem of Path2Models BMID000000141351, a genome-scale metabolic model of Aspergillus niger (strain CBS 513.88 / FGSC A1513). It holds 1 reaction and 3 genes.
The model assigns no subsystems; reactions are grouped by the KEGG pathway of their KEGG reaction, so a group may be only a fragment of its pathway. Arrows are two-way because the pipeline did not curate directions.

1. ATP:D-glucose 6-phosphotransferase, EC 2.7.1.1, 2.7.1.2
   H(+) + beta-D-glucose 6-phosphate(2-) + ADP ⇌ ATP + D-glucopyranose  (intracellular)
   Genes: ANI_1_1030104 or ANI_1_1984024 or ANI_1_66114